Oxidative Phosphorylation in an organism or community that the file does not name
Subsystem of bin26.fa_assembly.RAST.mdl (vicru93/Community-scale-metabolic-modelling-in-AD), a genome-scale metabolic model of an organism or community that the file does not name. It holds 4 reactions and 11 genes.
The model file names no subsystems; reactions are grouped by the subsystem or pathway that their identifiers have in BiGG, VMH, KEGG or MetaCyc, so a group may be only a fragment of its pathway.

reaction | equation | compartment | EC | gene rule | PMID
NADH dehydrogenase (menaquinone-8 & 0 protons) | NADH + H+ + Menaquinone 8 → NAD + Menaquinol 8 | cytosol | 1.6.5.3 | bin26.fa_assembly.RAST.CDS.1306_mRNA and bin26.fa_assembly.RAST.CDS.394 and bin26.fa_assembly.RAST.CDS.1306 | -
NAD(P) transhydrogenase (periplasm) | NADH [cytosol] + NADP [cytosol] + 2 H+ [extracellular space] → NAD [cytosol] + NADPH [cytosol] + 2 H+ [cytosol] | several | 1.6.1.1 | bin26.fa_assembly.RAST.CDS.87_mRNA and bin26.fa_assembly.RAST.CDS.88 and bin26.fa_assembly.RAST.CDS.1234 and bin26.fa_assembly.RAST.CDS.87 and bin26.fa_assembly.RAST.CDS.88_mRNA and bin26.fa_assembly.RAST.CDS.89 and bin26.fa_assembly.RAST.CDS.1234_mRNA and bin26.fa_assembly.RAST.CDS.89_mRNA | -
quinone reductase | NADH + H+ + 2-Demethylmenaquinone 8 → NAD + 2-Demethylmenaquinol 8 | cytosol | 1.6.5.3, 1.6.5.2 | bin26.fa_assembly.RAST.CDS.1306_mRNA and bin26.fa_assembly.RAST.CDS.394 and bin26.fa_assembly.RAST.CDS.1306 | -
NADH dehydrogenase (demethylmenaquinone-8 & 2.8 protons) | NAD [cytosol] + 2.8 H+ [extracellular space] + 2-Demethylmenaquinol 8 [cytosol] → NADH [cytosol] + 3.8 H+ [cytosol] + 2-Demethylmenaquinone 8 [cytosol] | several | 1.6.5.3 | - | -